One subsystem of Path2Models BMID000000140342, a genome-scale metabolic model of Corynebacterium resistens (strain DSM 45100 / JCM 12819 / GTC 2026): 10 reactions and 13 genes.
The model assigns no subsystems; reactions are grouped by the KEGG pathway of their KEGG reaction, so a group may be only a fragment of its pathway. Arrows are two-way because the pipeline did not curate directions.

1. (S)-3-Hydroxybutanoyl-CoA hydro-lyase, EC 4.2.1.-, 4.2.1.116, 4.2.1.17, 4.2.1.55
   H2O + crotonoyl-CoA(4-) <-> (S)-3-hydroxybutanoyl-CoA(4-)  (intracellular)
   Genes: CRES_0096 or CRES_0343 or CRES_0562 or MetaCyc_GIVW_1712_MONOMER

2. (S)-3-Hydroxybutanoyl-CoA:NADP+ oxidoreductase, EC 1.1.1.157, 1.1.1.35
   H(+) + acetoacetyl-CoA(4-) + NADPH <-> (S)-3-hydroxybutanoyl-CoA(4-) + NADP(+)  (intracellular)
   Genes: CRES_0666 or CRES_0562

3. Acetyl-CoA:acetyl-CoA C-acetyltransferase, EC 2.3.1.16, 2.3.1.9
   CoA + acetoacetyl-CoA(4-) <-> 2 acetyl-CoA(4-)  (intracellular)
   Genes: CRES_0563 or CRES_0919 or CRES_1674

4. acetaldehyde:NAD+ oxidoreductase (CoA-acetylating), EC 1.2.1.10
   H(+) + NADH(2-) + acetyl-CoA(4-) <-> CoA + acetaldehyde + NAD(+)  (intracellular)
   Genes: MetaCyc_GIVW_33_MONOMER or MetaCyc_GIVW_1800_MONOMER

5. 2-Hydroxymuconate semialdehyde:NAD+ 6-oxidoreductase, EC 1.2.1.-, 1.2.1.32, 1.2.1.85
   2-Hydroxymuconate semialdehyde + H2O + NAD(+) <-> H(+) + NADH(2-) + (3E)-2-oxohex-3-enedioate  (intracellular)
   Genes: MetaCyc_GIVW_1311_MONOMER

6. 4-Oxalocrotonate carboxy-lyase, EC 4.1.1.77
   H(+) + (3E)-2-oxohex-3-enedioate <-> CO(2) + 2-Hydroxy-2,4-pentadienoate  (intracellular)

7. 4-Carboxymuconolactone carboxy-lyase, EC 4.1.1.44
   H(+) + 2-(carboxylatomethyl)-5-oxo-2,5-dihydro-2-furoate(2-) <-> CO(2) + 5-oxo-4,5-dihydro-2-furylacetate  (intracellular)
   Genes: CRES_1319 or MetaCyc_GIVW_1352_MONOMER

8. 4-carboxymethylbut-3-en-4-olide enol-lactonohydrolase, EC 3.1.1.24
   H2O + 5-oxo-4,5-dihydro-2-furylacetate <-> H(+) + 3-oxoadipate  (intracellular)

9. 2-Carboxy-2,5-dihydro-5-oxofuran-2-acetate lyase (decyclizing), EC 5.5.1.2
   H(+) + 3-carboxy-cis,cis-muconate(3-) <-> 2-(carboxylatomethyl)-5-oxo-2,5-dihydro-2-furoate(2-)  (intracellular)

10. Protocatechuate:oxygen 3,4-oxidoreductase (decyclizing), EC 1.13.11.3
   2 H(+) + 3-carboxy-cis,cis-muconate(3-) <-> 3,4-dihydroxybenzoate + dioxygen  (intracellular)

Genes: CRES_0096, CRES_0343, CRES_0562, MetaCyc_GIVW_1712_MONOMER, CRES_0563, CRES_0919, CRES_1674, CRES_1319, MetaCyc_GIVW_1352_MONOMER, CRES_0666, MetaCyc_GIVW_1311_MONOMER, MetaCyc_GIVW_33_MONOMER, MetaCyc_GIVW_1800_MONOMER

Subsystem: Benzoate degradation